Valine, leucine and isoleucine degradation - Mycobacterium avium subsp. paratuberculosis K-10
KEGG pathway mpa00280
Organism: Mycobacterium avium subsp. paratuberculosis K-10 (Prokaryotes > Bacteria > Actinomycetota > Mycobacterium)
Derived from the reference map by orthology, which does not show that the pathway is active here.
Class: Metabolism > Amino acid metabolism

## Propanoyl-CoA metabolism, propanoyl-CoA => succinyl-CoA (module M00741, complete in this genome)
1) Propanoyl-CoA => (S)-Methylmalonyl-CoA. ATP + Propanoyl-CoA + HCO3- <=> ADP + Orthophosphate + (S)-Methylmalonyl-CoA (R01859, EC 6.4.1.3). Catalysed by acetyl-CoA/propionyl-CoA/long-chain acyl-CoA carboxylase, biotin carboxylase, biotin carboxyl carrier protein: accA3 (MAP_3404); acetyl-CoA/propionyl-CoA carboxylase carboxyl transferase subunit: accD6 (MAP_2000); propionyl-CoA/long-chain acyl-CoA carboxylase carboxyl transferase subunit: accD5 (MAP_3399); acyl-CoA carboxylase epsilon subunit: MAP_3400.
2) (S)-Methylmalonyl-CoA <=> (R)-Methylmalonyl-CoA. (R)-Methylmalonyl-CoA <=> (S)-Methylmalonyl-CoA (R02765, EC 5.1.99.1). Catalysed by methylmalonyl-CoA/ethylmalonyl-CoA epimerase: MAP_2437.
3) (R)-Methylmalonyl-CoA <=> Succinyl-CoA (R00833, EC 5.4.99.2). Catalysed by methylmalonyl-CoA mutase: mutA (MAP_1225), mutB (MAP_1226); methylmalonyl-CoA mutase, N-terminal domain: MAP_0673; methylmalonyl-CoA mutase, C-terminal domain: mcmA2 (MAP_0674).

## Leucine degradation, leucine => acetoacetate + acetyl-CoA (module M00036, partly present)
1) L-Leucine <=> 4-Methyl-2-oxopentanoate. L-Leucine + 2-Oxoglutarate <=> 4-Methyl-2-oxopentanoate + L-Glutamate (R01090, EC 2.6.1.42). Catalysed by branched-chain amino acid aminotransferase: ilvE (MAP_1950c).
2) 4-Methyl-2-oxopentanoate + Enzyme N6-(lipoyl)lysine => [Dihydrolipoyllysine-residue (2-methylpropanoyl)transferase] S-(3-methylbutanoyl)dihydrolipoyllysine. 4-Methyl-2-oxopentanoate + Thiamin diphosphate <=> 3-Methyl-1-hydroxybutyl-ThPP + CO2 (R07601, EC 1.2.4.4). Catalysed by 2-oxoisovalerate dehydrogenase E1 component subunit alpha: pdhA (MAP_2309c); 2-oxoisovalerate dehydrogenase E1 component subunit beta: pdhB (MAP_2308c). Then: 3-Methyl-1-hydroxybutyl-ThPP + Enzyme N6-(lipoyl)lysine <=> [Dihydrolipoyllysine-residue (2-methylpropanoyl)transferase] S-(3-methylbutanoyl)dihydrolipoyllysine + Thiamin diphosphate (R07602, EC 1.2.4.4). Catalysed by 2-oxoisovalerate dehydrogenase E1 component subunit alpha: pdhA; 2-oxoisovalerate dehydrogenase E1 component subunit beta: pdhB.
3) [Dihydrolipoyllysine-residue (2-methylpropanoyl)transferase] S-(3-methylbutanoyl)dihydrolipoyllysine => 3-Methylbutanoyl-CoA + Enzyme N6-(dihydrolipoyl)lysine. 3-Methylbutanoyl-CoA + Enzyme N6-(dihydrolipoyl)lysine <=> CoA + [Dihydrolipoyllysine-residue (2-methylpropanoyl)transferase] S-(3-methylbutanoyl)dihydrolipoyllysine (R04097, EC 2.3.1.168). Catalysed by 2-oxoisovalerate dehydrogenase E2 component (dihydrolipoyl transacylase): pdhC (MAP_2307c).
4) Enzyme N6-(dihydrolipoyl)lysine => Enzyme N6-(lipoyl)lysine. Enzyme N6-(dihydrolipoyl)lysine + NAD+ <=> Enzyme N6-(lipoyl)lysine + NADH + H+ (R07618, EC 1.8.1.4). Catalysed by dihydrolipoyl dehydrogenase: MAP_3956.
5) From the product of step 3: 3-Methylbutanoyl-CoA => 3-Methylcrotonyl-CoA. 3-Methylbutanoyl-CoA + FAD <=> 3-Methylcrotonyl-CoA + FADH2 (R04095, EC 1.3.8.7). Catalysed by acyl-CoA dehydrogenase: fadE25 (MAP_0032c), fadE1 (MAP_0265c), fadE12 (MAP_0723), fadE13 (MAP_0913c), fadE20 (MAP_1713), fadE1 (MAP_3122), fadE23 (MAP_3189), fadE12 (MAP_3196), fadE1 (MAP_3539c), fadE2 (MAP_3570c), fadE4 (MAP_3669).
6) 3-Methylcrotonyl-CoA => 3-Methylglutaconyl-CoA. ATP + 3-Methylcrotonyl-CoA + HCO3- <=> ADP + Orthophosphate + 3-Methylglutaconyl-CoA (R04138, EC 6.4.1.4). Catalysed by 3-methylcrotonyl-CoA carboxylase alpha subunit: accA1 (MAP_2313c); 3-methylcrotonyl-CoA carboxylase beta subunit: accD1 (MAP_2314c).
7) 3-Methylglutaconyl-CoA <=> (S)-3-Hydroxy-3-methylglutaryl-CoA. Reaction R02085. No gene is listed for this step.
8) (S)-3-Hydroxy-3-methylglutaryl-CoA => Acetoacetate. (S)-3-Hydroxy-3-methylglutaryl-CoA <=> Acetyl-CoA + Acetoacetate (R01360, EC 4.1.3.4). Catalysed by hydroxymethylglutaryl-CoA lyase: MAP_3194.

## Further reactions
  3-Methyl-2-oxobutanoic acid + Thiamin diphosphate => 2-Methyl-1-hydroxypropyl-ThPP. 3-Methyl-2-oxobutanoic acid + Thiamin diphosphate <=> 2-Methyl-1-hydroxypropyl-ThPP + CO2 (R07599, EC 1.2.4.4). Catalysed by 2-oxoisovalerate dehydrogenase E1 component subunit alpha: pdhA; 2-oxoisovalerate dehydrogenase E1 component subunit beta: pdhB.
  2-Methyl-1-hydroxypropyl-ThPP + Enzyme N6-(lipoyl)lysine <=> [Dihydrolipoyllysine-residue (2-methylpropanoyl)transferase] S-(2-methylpropanoyl)dihydrolipoyllysine + Thiamin diphosphate (R07600, EC 1.2.4.4). Catalysed by 2-oxoisovalerate dehydrogenase E1 component subunit alpha: pdhA; 2-oxoisovalerate dehydrogenase E1 component subunit beta: pdhB.
  (S)-3-Methyl-2-oxopentanoic acid + Thiamin diphosphate => 2-Methyl-1-hydroxybutyl-ThPP. (S)-3-Methyl-2-oxopentanoic acid + Thiamin diphosphate <=> 2-Methyl-1-hydroxybutyl-ThPP + CO2 (R07603, EC 1.2.4.4). Catalysed by 2-oxoisovalerate dehydrogenase E1 component subunit alpha: pdhA; 2-oxoisovalerate dehydrogenase E1 component subunit beta: pdhB.
  Enzyme N6-(lipoyl)lysine + 2-Methyl-1-hydroxybutyl-ThPP => [Dihydrolipoyllysine-residue (2-methylpropanoyl)transferase] S-(2-methylbutanoyl)dihydrolipoyllysine + Thiamin diphosphate. 2-Methyl-1-hydroxybutyl-ThPP + Enzyme N6-(lipoyl)lysine <=> [Dihydrolipoyllysine-residue (2-methylpropanoyl)transferase] S-(2-methylbutanoyl)dihydrolipoyllysine + Thiamin diphosphate (R07604, EC 1.2.4.4). Catalysed by 2-oxoisovalerate dehydrogenase E1 component subunit alpha: pdhA; 2-oxoisovalerate dehydrogenase E1 component subunit beta: pdhB.
  [Dihydrolipoyllysine-residue (2-methylpropanoyl)transferase] S-(2-methylbutanoyl)dihydrolipoyllysine => (S)-2-Methylbutanoyl-CoA + Enzyme N6-(dihydrolipoyl)lysine. (S)-2-Methylbutanoyl-CoA + Enzyme N6-(dihydrolipoyl)lysine <=> CoA + [Dihydrolipoyllysine-residue (2-methylpropanoyl)transferase] S-(2-methylbutanoyl)dihydrolipoyllysine (R03174, EC 2.3.1.168). Catalysed by 2-oxoisovalerate dehydrogenase E2 component (dihydrolipoyl transacylase): pdhC.
  (S)-2-Methylbutanoyl-CoA => 2-Methylbut-2-enoyl-CoA. (S)-2-Methylbutanoyl-CoA + Acceptor <=> 2-Methylbut-2-enoyl-CoA + Reduced acceptor (R03172, EC 1.3.8.5, 1.3.8.7). Catalysed by acyl-CoA dehydrogenase: fadE25, fadE1, fadE12, fadE13, fadE20, fadE23, fadE2, fadE4; short-chain 2-methylacyl-CoA dehydrogenase: fadE19 (MAP_2312c).
  2-Methylbut-2-enoyl-CoA => (2S,3S)-3-Hydroxy-2-methylbutanoyl-CoA. (2S,3S)-3-Hydroxy-2-methylbutanoyl-CoA <=> 2-Methylbut-2-enoyl-CoA + H2O (R04204, EC 4.2.1.17). Catalysed by enoyl-CoA hydratase: echA8 (MAP_1017c), echA12 (MAP_1197), echA14 (MAP_2306), echA17 (MAP_3087c); 3-hydroxyacyl-CoA dehydrogenase / enoyl-CoA hydratase / 3-hydroxybutyryl-CoA epimerase: fadB (MAP_0790), fadB (MAP_1715).
  (2S,3S)-3-Hydroxy-2-methylbutanoyl-CoA <=> 2-Methylacetoacetyl-CoA. (2S,3S)-3-Hydroxy-2-methylbutanoyl-CoA + NAD+ <=> 2-Methylacetoacetyl-CoA + NADH + H+ (R04203, EC 1.1.1.35). Catalysed by 3-hydroxyacyl-CoA dehydrogenase / enoyl-CoA hydratase / 3-hydroxybutyryl-CoA epimerase: fadB.
  2-Methylacetoacetyl-CoA => Propanoyl-CoA + Acetyl-CoA. Propanoyl-CoA + Acetyl-CoA <=> CoA + 2-Methylacetoacetyl-CoA (R00927, EC 2.3.1.16). Catalysed by acetyl-CoA acyltransferase: fadA6 (MAP_0510), fadA5 (MAP_0521c), MAP_0686, fadA6 (MAP_0724), MAP_2060c, fadA6 (MAP_2646c), ltp1 (MAP_2897c), fadA6 (MAP_3337).
  Acetyl-CoA <=> Acetoacetyl-CoA. 2 Acetyl-CoA <=> CoA + Acetoacetyl-CoA (R00238, EC 2.3.1.16, 2.3.1.9). Catalysed by acetyl-CoA C-acetyltransferase: fadA6, fadA5, MAP_0542c, MAP_0686, fadA (MAP_0789), MAP_0898, MAP_1021c, MAP_1577, fadA (MAP_1714), MAP_2060c, MAP_2384, fadA3 (MAP_2407c), fadA4 (MAP_2436c), fadA2 (MAP_3693); acetyl-CoA acyltransferase: fadA6, fadA5, MAP_0686, MAP_2060c, ltp1.
  [Dihydrolipoyllysine-residue (2-methylpropanoyl)transferase] S-(2-methylpropanoyl)dihydrolipoyllysine => 2-Methylpropanoyl-CoA + Enzyme N6-(dihydrolipoyl)lysine. 2-Methylpropanoyl-CoA + Enzyme N6-(dihydrolipoyl)lysine <=> CoA + [Dihydrolipoyllysine-residue (2-methylpropanoyl)transferase] S-(2-methylpropanoyl)dihydrolipoyllysine (R02662, EC 2.3.1.168). Catalysed by 2-oxoisovalerate dehydrogenase E2 component (dihydrolipoyl transacylase): pdhC.
  2-Methylpropanoyl-CoA => 2-Methylprop-2-enoyl-CoA. 2-Methylpropanoyl-CoA + Acceptor <=> 2-Methylprop-2-enoyl-CoA + Reduced acceptor (R02661, EC 1.3.8.5, 1.3.8.7). Catalysed by acyl-CoA dehydrogenase: fadE25, fadE1, fadE12, fadE13, fadE20, fadE23, fadE2, fadE4; short-chain 2-methylacyl-CoA dehydrogenase: fadE19.
  2-Methylprop-2-enoyl-CoA => (S)-3-Hydroxyisobutyryl-CoA. 2-Methylprop-2-enoyl-CoA + H2O <=> (S)-3-Hydroxyisobutyryl-CoA (R04224, EC 4.2.1.17). Catalysed by enoyl-CoA hydratase: echA8, echA12, echA14, echA17; 3-hydroxyacyl-CoA dehydrogenase / enoyl-CoA hydratase / 3-hydroxybutyryl-CoA epimerase: fadB.
  (S)-3-Hydroxyisobutyrate <=> (S)-Methylmalonate semialdehyde. (S)-3-Hydroxyisobutyrate + NAD+ <=> (S)-Methylmalonate semialdehyde + NADH + H+ (R05066, EC 1.1.1.31). Catalysed by 3-hydroxyisobutyrate dehydrogenase: mmsB (MAP_4213c).
  (S)-Methylmalonate semialdehyde => Methylmalonate. (S)-Methylmalonate semialdehyde + NAD+ + H2O <=> Methylmalonate + NADH + H+ (R03869, EC 1.2.1.3). Catalysed by aldehyde dehydrogenase (NAD+): aldA (MAP_0602), aldA (MAP_0755), MAP_1658, MAP_2338, MAP_2583c, MAP_2648c, MAP_3513, MAP_3566, MAP_3662c.
  3-Methylcrotonyl-CoA <=> 3-Hydroxyisovaleryl-CoA. 3-Hydroxyisovaleryl-CoA <=> 3-Methylcrotonyl-CoA + H2O (R04137, EC 4.2.1.17). Catalysed by enoyl-CoA hydratase: echA8, echA12, echA14, echA17; 3-hydroxyacyl-CoA dehydrogenase / enoyl-CoA hydratase / 3-hydroxybutyryl-CoA epimerase: fadB.
  Acetoacetate <=> Acetoacetyl-CoA. Succinyl-CoA + Acetoacetate <=> Succinate + Acetoacetyl-CoA (R00410, EC 2.8.3.5). Catalysed by 3-oxoacid CoA-transferase: scoB (MAP_3861).
  L-Valine <=> 3-Methyl-2-oxobutanoic acid. L-Valine + 2-Oxoglutarate <=> 3-Methyl-2-oxobutanoic acid + L-Glutamate (R01214, EC 2.6.1.42). Catalysed by branched-chain amino acid aminotransferase: ilvE.
  2-Methyl-3-oxopropanoate => Propanoyl-CoA. 2-Methyl-3-oxopropanoate + CoA + NAD+ <=> Propanoyl-CoA + CO2 + NADH + H+ (R00922, EC 1.2.1.27). Catalysed by malonate-semialdehyde dehydrogenase (acetylating) / methylmalonate-semialdehyde dehydrogenase: mmsA (MAP_4215c).
  L-Isoleucine <=> (S)-3-Methyl-2-oxopentanoic acid. L-Isoleucine + 2-Oxoglutarate <=> (S)-3-Methyl-2-oxopentanoic acid + L-Glutamate (R02199, EC 2.6.1.42). Catalysed by branched-chain amino acid aminotransferase: ilvE.
  L-3-Aminoisobutanoate <=> (S)-Methylmalonate semialdehyde. L-3-Aminoisobutanoate + 2-Oxoglutarate <=> (S)-Methylmalonate semialdehyde + L-Glutamate (R04188, EC 2.6.1.22). Catalysed by 4-aminobutyrate aminotransferase / (S)-3-amino-2-methylpropionate transaminase / 5-aminovalerate transaminase: gabT (MAP_1041c).

## Compounds on the reference map, across all species
Acetyl-CoA; Thiamin diphosphate; Succinyl-CoA; Propanoyl-CoA; L-Leucine; 3-Methyl-2-oxobutanoic acid; Acetoacetate; L-Valine; 4-Methyl-2-oxopentanoate; Acetoacetyl-CoA; 2-Methyl-3-oxopropanoate; (S)-3-Hydroxy-3-methylglutaryl-CoA; L-Isoleucine; 2-Methylpropanoyl-CoA; (S)-3-Methyl-2-oxopentanoic acid; (S)-Methylmalonyl-CoA; (R)-3-Amino-2-methylpropanoate; (R)-Methylmalonyl-CoA; Methylmalonate; 3-Methylbutanoyl-CoA; 3-Methylcrotonyl-CoA; 3-Methylglutaconyl-CoA; L-3-Aminoisobutanoate; 2-Methylacetoacetyl-CoA; 2-Methylbut-2-enoyl-CoA; 2-Methylprop-2-enoyl-CoA; (2S,3S)-3-Hydroxy-2-methylbutanoyl-CoA; Branched chain fatty acid; 3-Hydroxyisovaleryl-CoA; (S)-3-Hydroxyisobutyryl-CoA; (S)-3-Hydroxyisobutyrate; (S)-Methylmalonate semialdehyde; Enzyme N6-(lipoyl)lysine; Enzyme N6-(dihydrolipoyl)lysine; 3-Methyl-1-hydroxybutyl-ThPP; [Dihydrolipoyllysine-residue (2-methylpropanoyl)transferase] S-(3-methylbutanoyl)dihydrolipoyllysine; 2-Methyl-1-hydroxypropyl-ThPP; [Dihydrolipoyllysine-residue (2-methylpropanoyl)transferase] S-(2-methylpropanoyl)dihydrolipoyllysine; 2-Methyl-1-hydroxybutyl-ThPP; [Dihydrolipoyllysine-residue (2-methylpropanoyl)transferase] S-(2-methylbutanoyl)dihydrolipoyllysine; (S)-2-Methylbutanoyl-CoA; 3-Hydroxyisovalerate

## Modules complete in this genome
  Propanoyl-CoA metabolism, propanoyl-CoA => succinyl-CoA (M00741)

## Related pathways
  Citrate cycle (TCA cycle); Pyrimidine metabolism; Valine, leucine and isoleucine biosynthesis; Propanoate metabolism; Terpenoid backbone biosynthesis
